Riboflavin metabolism in Pantoea agglomerans 299R
Subsystem of Pantoea_agglomerans_299R_SEED_model (roschlec/phdproject), a genome-scale metabolic model of Pantoea agglomerans 299R. It holds 9 reactions and 9 genes.
The model file names no subsystems; reactions are grouped by the subsystem or pathway that their identifiers have in BiGG, VMH, KEGG or MetaCyc, so a group may be only a fragment of its pathway.

1. D ribulose 5 phosphate formate lyase L 3 4 dihydroxybutan 2 one 4 phosphate forming, EC 4.1.99.12
   D-Ribulose5-phosphate -> Formate + H+ + 3-4-dihydroxy-2-butanone4-phosphate  (cytosol_0)
   Genes: fig|6666666.267997.peg.213 and fig|6666666.267997.peg.3235

2. 5 amino 6 D ribitylaminouracil butanedionetransferase, EC 2.5.1.78
   4--1-D-Ribitylamino-5-aminouracil + 3-4-dihydroxy-2-butanone4-phosphate <-> 2 H2O + Phosphate + H+ + 6-7-Dimethyl-8--1-D-ribityllumazine  (cytosol_0)
   Genes: fig|6666666.267997.peg.3954 or fig|6666666.267997.peg.2491

3. 6 7 Dimethyl 8 1 D ribityllumazine 6 7 dimethyl 8 1 D ribityllumazine 2 3 butanediyltransferase, EC 2.5.1.9
   H+ + 2 6-7-Dimethyl-8--1-D-ribityllumazine -> Riboflavin + 4--1-D-Ribitylamino-5-aminouracil  (cytosol_0)
   Genes: fig|6666666.267997.peg.1168

4. ATP:riboflavin 5'-phosphotransferase, EC 2.7.1.26
   ATP + Riboflavin <-> ADP + FMN + H+  (cytosol_0)
   Genes: fig|6666666.267997.peg.3797 and fig|6666666.267997.peg.3797

5. ATP:FMN adenylyltransferase, EC 2.7.7.2
   ATP + FMN -> PPi + FAD  (cytosol_0)
   Genes: fig|6666666.267997.peg.3797 and fig|6666666.267997.peg.3797

6. GTP 7 8 8 9 dihydrolase diphosphate forming, EC 3.5.4.25
   3 H2O + GTP -> PPi + Formate + 3 H+ + 2,5-Diamino-6-(5'-phosphoribosylamino)-4-pyrimidineone  (cytosol_0)
   Genes: fig|6666666.267997.peg.3235

7. 2 5 Diamino 6 hydroxy 4 5 phosphoribosylamino pyrimidine 2 aminohydrolase, EC 3.5.4.26
   H2O + H+ + 2,5-Diamino-6-(5'-phosphoribosylamino)-4-pyrimidineone -> NH3 + 5-Amino-6--5-phosphoribosylaminouracil  (cytosol_0)
   Genes: (fig|6666666.267997.peg.2490 and fig|6666666.267997.peg.2490) or (fig|6666666.267997.peg.1055 or fig|6666666.267997.peg.3112)

8. 5-amino-6-(5-phosphoribitylamino)uracil:NADP+ 1'-oxidoreductase, EC 1.1.1.193
   NADP + 5-Amino-6--5-phosphoribitylaminouracil <-> NADPH + H+ + 5-Amino-6--5-phosphoribosylaminouracil  (cytosol_0)
   Genes: fig|6666666.267997.peg.2490 or fig|6666666.267997.peg.2490

9. pyrimidine phosphatase, EC 3.1.3.-, 3.1.3.104
   H2O + 5-Amino-6--5-phosphoribitylaminouracil -> Phosphate + 4--1-D-Ribitylamino-5-aminouracil  (cytosol_0)
   Genes: unknown gene